Acinetobacter_pittii_TG6411_SEED_model (opencobra/COBRA.papers): Chlorocyclohexane and chlorobenzene degradation
Organism: Acinetobacter pittii TG6411
6 reactions and 9 genes.
The model file names no subsystems; reactions are grouped by the subsystem or pathway that their identifiers have in BiGG, VMH, KEGG or MetaCyc, so a group may be only a fragment of its pathway.

1. catechol:oxygen 1,2-oxidoreductase (rxn04648_c0), EC 1.13.11.1
   O2 + 3,4,6-Trichlorocatechol ⇌ 2 H+ + 2,3,5-Trichloro-cis,cis-muconate  (cytosol_0)
   Genes: B801_RS0100020 or WP_002113693.1

2. cis 2 Chloro 4 carboxymethylenebut 2 en 1 4 olide cis trans isomerase (rxn03142_c0), EC 5.2.1.10
   cis-2-Chlorodienelactone ⇌ trans-2-Chlorodienelactone  (cytosol_0)
   Genes: B801_RS0105260 or WP_017398972.1

3. 2,4-dichlorophenol,NADPH:oxygen oxidoreductase(6-hydroxylating) (rxn02807_c0), EC 1.14.13.20
   NADPH + O2 + H+ + 2,4-Dichlorophenol ⇌ H2O + NADP + 3,5-Dichlorocatechol  (cytosol_0)
   Genes: B801_RS0117620 or B801_RS0108690 or B801_RS0100825 or B801_RS0109655 or WP_017399398.1

4. 4 chlorophenol NADPH oxygen oxidoreductase 6 hydroxylating (rxn03741_c0), EC 1.14.13.-, 1.14.13.20, 1.14.13.7
   NADPH + O2 + H+ + p-Chlorophenol ⇌ H2O + NADP + 4-Chlorocatechol  (cytosol_0)
   Genes: B801_RS0117620 or B801_RS0108690 or B801_RS0100825 or WP_017399398.1 or B801_RS0109655

5. rxn02969 (rxn02969_c0), EC 1.13.11.1
   O2 + 4-Chlorocatechol ⇌ 2 H+ + 3-Chloro-cis,cis-muconate  (cytosol_0)
   Genes: WP_002113693.1 or B801_RS0100020

6. catechol:oxygen 1,2-oxidoreductase (rxn04654_c0), EC 1.13.11.1
   O2 + 3-Chlorocatechol ⇌ 2 H+ + 2-Chloro-cis,cis-muconate  (cytosol_0)
   Genes: B801_RS0100020 or WP_002113693.1

Genes: B801_RS0100020, WP_002113693.1, B801_RS0105260, WP_017398972.1, B801_RS0117620, B801_RS0108690, B801_RS0100825, B801_RS0109655, WP_017399398.1